Pantothenate and CoA biosynthesis in Streptococcus equi subsp. equi
Subsystem of 148942.549 (emmamglass/PATHGENN), a genome-scale metabolic model of Streptococcus equi subsp. equi. It holds 9 reactions and 8 genes.
The model file names no subsystems; reactions are grouped by the subsystem or pathway that their identifiers have in BiGG, VMH, KEGG or MetaCyc, so a group may be only a fragment of its pathway.
The model names genes by KEGG entries, such as dap:Dacet_2266. These are probably homologs, not this organism's own genes.

1. (R)-Pantoate:NADP+ 2-oxidoreductase, EC 1.1.1.169
   Pantoate + NADP ⇌ 2-Dehydropantoate + NADPH + H+  (cytosol)
   Genes: dap:Dacet_2266 or sez:Sez_1107

2. ATP:pantothenate 4'-phosphotransferase, EC 2.7.1.33, 2.7.1.34
   Pantetheine + ATP ⇌ Phosphopantetheine + ADP + H+  (cytosol)
   Genes: sezo:SeseC_01227

3. Pantetheine-Phosphate Adenylyltransferase, EC 2.7.7.3
   ATP + Phosphopantetheine → PPi + Dephospho-CoA  (cytosol)
   Genes: sezo:SeseC_00698

4. Dephospho-Coa Kinase, EC 2.7.1.24
   Dephospho-CoA + ATP → ADP + CoA + H+  (cytosol)
   Genes: seq:SZO_05340

5. ATP:pantothenate 4'-phosphotransferase, EC 2.7.1.33
   PAN + ATP ⇌ 4-phosphopantothenate + ADP + H+  (cytosol)
   Genes: sezo:SeseC_01227

6. (R)-4'-Phosphopantothenate:L-Cysteine Ligase, EC 6.3.2.5
   4-phosphopantothenate + CTP + L-Cysteine → PPi + CMP + 2 H+ + (R)-4'-Phosphopantothenoyl-L-cysteine  (cytosol)
   Genes: seu:SEQ_1074

7. N-[(R)-4'-Phosphopantothenoyl]-L-cysteine carboxy-lyase, EC 4.1.1.36
   (R)-4'-Phosphopantothenoyl-L-cysteine + H+ → Phosphopantetheine + CO2  (cytosol)
   Genes: seq:SZO_10180

8. ATP:pantothenate 4'-phosphotransferase, EC 2.7.1.33
   N-Pantothenoylcysteine + ATP ⇌ ADP + H+ + (R)-4'-Phosphopantothenoyl-L-cysteine  (cytosol)
   Genes: sezo:SeseC_01227

9. CoA:apo-[acyl-carrier-protein] pantetheinephosphotransferase, EC 2.7.8.-, 2.7.8.7
   apo-ACP + CoA ⇌ Adenosine 3-5-bisphosphate + ACP  (cytosol)
   Genes: seq:SZO_16100